Valine, leucine and isoleucine biosynthesis in Lentilactobacillus parabuchneri
Subsystem of Lactobacillus parabuchneri strain FAM21823 (Tjmoutinho/Lactobacillus), a genome-scale metabolic model of Lentilactobacillus parabuchneri. It holds 6 reactions and 4 genes.
The model file names no subsystems; reactions are grouped by the subsystem or pathway that their identifiers have in BiGG, VMH, KEGG or MetaCyc, so a group may be only a fragment of its pathway.

reaction | equation | compartment | EC | gene rule | PMID
rxn00902_c: acetyl-CoA:3-methyl-2-oxobutanoate C-acetyltransferase (thioester-hydrolysing, carboxymethyl-forming) | H2O + Acetyl-CoA + 3-Methyl-2-oxobutanoate => CoA + H+ + 2-Isopropylmalate | cytosol | 2.3.3.13, 4.1.3.12 | 152331_._17_._peg_._1132 | -
rxn02789_c: 2-Isopropylmalate hydro-lyase | 2-Isopropylmalate <=> H2O + 2-Isopropylmaleate | cytosol | 4.2.1.33 | 152331_._17_._peg_._1135 or 152331_._17_._peg_._1134 or (152331_._17_._peg_._1134 and 152331_._17_._peg_._1135) | -
rxn02811_c: 3-Isopropylmalate hydro-lyase | 3-Isopropylmalate <=> H2O + 2-Isopropylmaleate | cytosol | 4.2.1.33 | 152331_._17_._peg_._1135 or 152331_._17_._peg_._1134 or (152331_._17_._peg_._1134 and 152331_._17_._peg_._1135) | -
rxn03062_c: 3-Isopropylmalate:NAD+ oxidoreductase | NAD + 3-Isopropylmalate <=> NADH + H+ + 2-isopropyl-3-oxosuccinate | cytosol | 1.1.1.85 | 152331_._17_._peg_._1133 or 152331_._17_._peg_._1133 | -
rxn01208_c: 2-Oxo-4-methyl-3-carboxypentanoate decarboxylation | H+ + 2-isopropyl-3-oxosuccinate => CO2 + 4MOP | cytosol | - | 152331_._17_._peg_._1133 | -
rxn00735_c: (2R,3S)-3-methylmalate:NAD+ oxidoreductase | NADH + CO2 + 2-Oxobutyrate <=> NAD + D-erythro-3-Methylmalate | cytosol | 1.1.1.85 | 152331_._17_._peg_._1133 | -

Genes: 152331_._17_._peg_._1132, 152331_._17_._peg_._1135, 152331_._17_._peg_._1134, 152331_._17_._peg_._1133